Cardiolipin Biosynthesis CL(20:3(11Z,14Z,17Z)/18:2(9Z,12Z)/18:1(9Z)/18:1(9Z)) (SMP0242717)

Organism: Homo sapiens
Category: Metabolite Pathway / Metabolic

Summary:
Cardiolipin (CL) is an important component of the inner mitochondrial membrane where it constitutes about 20% of the total lipid composition. It is essential for the optimal function of numerous enzymes that are involved in mitochondrial energy metabolism (Wikipedia). Cardiolipin biosynthesis occurs mainly in the mitochondria, but there also exists an alternative synthesis route for CDP-diacylglycerol that takes place in the endoplasmic reticulum. This second route may supplement this pathway. All membrane-localized enzymes are coloured dark green in the image. First, dihydroxyacetone phosphate (or glycerone phosphate) from glycolysis is used by the cytosolic enzyme glycerol-3-phosphate dehydrogenase [NAD(+)] to synthesize sn-glycerol 3-phosphate. Second, the mitochondrial outer membrane enzyme glycerol-3-phosphate acyltransferase esterifies an acyl-group to the sn-1 position of sn-glycerol 3-phosphate to form 1-acyl-sn-glycerol 3-phosphate (lysophosphatidic acid or LPA). Third, the enzyme 1-acyl-sn-glycerol-3-phosphate acyltransferase converts LPA into phosphatidic acid (PA or 1,2-diacyl-sn-glycerol 3-phosphate) by esterifying an acyl-group to the sn-2 position of the glycerol backbone. PA is then transferred to the inner mitochondrial membrane to continue cardiolipin synthesis. Fourth, magnesium-dependent phosphatidate cytidylyltransferase catalyzes the conversion of PA into CDP-diacylglycerol. Fifth, CDP-diacylglycerol--glycerol-3-phosphate 3-phosphatidyltransferase synthesizes phosphatidylglycerophosphate (PGP). Sixth, phosphatidylglycerophosphatase and protein-tyrosine phosphatase dephosphorylates PGP to form phosphatidylglycerol (PG). Last, cardiolipin synthase catalyzes the synthesis of cardiolipin by transferring a phosphatidyl group from a second CDP-diacylglycerol to PG. It requires a divalent metal cation cofactor.

Reactions among these elements:
1. Dihydroxyacetone phosphate + NADH => Glycerol 3-phosphate + NAD; catalysed by Glycerol-3-phosphate dehydrogenase [NAD(+)], cytoplasmic (GPD1)

Proteins:
Glycerol-3-phosphate dehydrogenase [NAD(+)], cytoplasmic (GPD1, P21695); 1-Acyl-sn-glycerol-3-phosphate acyltransferase epsilon (AGPAT5, Q9NUQ2); Phosphatidate cytidylyltransferase 2 (CDS2, O95674); CDP-diacylglycerol--glycerol-3-phosphate 3-phosphatidyltransferase, mitochondrial (PGS1, Q32NB8); Phosphatidylglycerophosphatase and protein-tyrosine phosphatase 1 (PTPMT1, Q8WUK0); Cardiolipin synthase (CRLS1, Q9UJA2); Glycerol-3-phosphate acyltransferase

Genes in the diagram:
GPAM

Metabolites:
CDP-DG(18:1(9Z)/18:1(9Z)); Coenzyme A; Cytidine monophosphate; Cytidine triphosphate; Dihydroxyacetone phosphate; Eicosatrienoyl-CoA; Glycerol 3-phosphate; Hydrogen Ion; Linoleoyl-CoA; NAD; NADH; PG(16:0/16:0); Phosphate; Pyrophosphate; Water

References:
PMID 16678169, PMID 21173190, PMID 22409430, PMID 16460752, PMID 24549054, PMID 7772607, PMID 14702039, PMID 17974005